Cardiolipin Biosynthesis CL(12:0/i-18:0/20:0/a-21:0) (SMP0194592)

Organism: Homo sapiens
Category: Metabolite Pathway / Metabolic

Description
Cardiolipin (CL) is an important component of the inner mitochondrial membrane where it constitutes about 20% of the total lipid composition. It is essential for the optimal function of numerous enzymes that are involved in mitochondrial energy metabolism (Wikipedia). Cardiolipin biosynthesis occurs mainly in the mitochondria, but there also exists an alternative synthesis route for CDP-diacylglycerol that takes place in the endoplasmic reticulum. This second route may supplement this pathway. All membrane-localized enzymes are coloured dark green in the image. First, dihydroxyacetone phosphate (or glycerone phosphate) from glycolysis is used by the cytosolic enzyme glycerol-3-phosphate dehydrogenase [NAD(+)] to synthesize sn-glycerol 3-phosphate. Second, the mitochondrial outer membrane enzyme glycerol-3-phosphate acyltransferase esterifies an acyl-group to the sn-1 position of sn-glycerol 3-phosphate to form 1-acyl-sn-glycerol 3-phosphate (lysophosphatidic acid or LPA). Third, the enzyme 1-acyl-sn-glycerol-3-phosphate acyltransferase converts LPA into phosphatidic acid (PA or 1,2-diacyl-sn-glycerol 3-phosphate) by esterifying an acyl-group to the sn-2 position of the glycerol backbone. PA is then transferred to the inner mitochondrial membrane to continue cardiolipin synthesis. Fourth, magnesium-dependent phosphatidate cytidylyltransferase catalyzes the conversion of PA into CDP-diacylglycerol. Fifth, CDP-diacylglycerol--glycerol-3-phosphate 3-phosphatidyltransferase synthesizes phosphatidylglycerophosphate (PGP). Sixth, phosphatidylglycerophosphatase and protein-tyrosine phosphatase dephosphorylates PGP to form phosphatidylglycerol (PG). Last, cardiolipin synthase catalyzes the synthesis of cardiolipin by transferring a phosphatidyl group from a second CDP-diacylglycerol to PG. It requires a divalent metal cation cofactor.

References
PMID 16678169, PMID 21173190, PMID 22409430, PMID 16460752, PMID 24549054, PMID 7772607, PMID 14702039, PMID 17974005